Sulfur metabolism in Kutzneria viridogrisea DSM 43870
Subsystem of KBase model GCF_000525635.1, a genome-scale metabolic model of Kutzneria viridogrisea DSM 43870. It holds 3 reactions and 3 genes.
The model file names no subsystems; reactions are grouped by the subsystem or pathway that their identifiers have in BiGG, VMH, KEGG or MetaCyc, so a group may be only a fragment of its pathway.

- APS + trdrd -> AMP + H+ + Sulfite + trdox in the cytosol. AMP,sulfite:thioredoxin-disulfide oxidoreductase(adenosine-5'-phosphosulfate-forming) (EC 1.8.4.10), encoded by KALB_RS08300.
- 3-phosphoadenylylsulfate + trdrd -> Adenosine 3-5-bisphosphate + H+ + Sulfite + trdox in the cytosol. adenosine 3',5'-bisphosphate,sulfite:oxidized-thioredoxin oxidoreductase (3'-phosphoadenosine-5'-phosphosulfate -forming) (EC 1.8.4.8), encoded by KALB_RS08300.
- O2 + FMNH2 + methanesulfonate -> H2O + FMN + Formaldehyde + H+ + Sulfite in the cytosol. FMNH2-dependent monooxygenase (methanesulfonate) (EC 1.14.14.34), encoded by KALB_RS11000 and KALB_RS42250.